Thiamine metabolism in Parachlamydia acanthamoebae UV-7
Subsystem of KBase model GCF_000253035.1, a genome-scale metabolic model of Parachlamydia acanthamoebae UV-7. It holds 5 reactions and 4 genes.
The model file names no subsystems; reactions are grouped by the subsystem or pathway that their identifiers have in BiGG, VMH, KEGG or MetaCyc, so a group may be only a fragment of its pathway.

1. ATP:thiamine diphosphotransferase (rxn00440_c0), EC 2.7.6.2
   ATP + Thiamin <=> AMP + TPP + H+  (cytosol)
   Genes: PUV_RS10615
   KEGG R00619

2. ATP:thiamin-phosphate phosphotransferase (rxn00438_c0), EC 2.7.4.16
   ATP + H+ + Thiamine phosphate <=> ADP + TPP  (cytosol)
   Genes: PUV_RS11595
   KEGG R00617

3. 1-Deoxy-D-xylulose-5-phosphate pyruvate-lyase (carboxylating) (rxn03909_c0), EC 2.2.1.7
   Pyruvate + H+ + Glyceraldehyde3-phosphate => CO2 + 1-deoxy-D-xylulose5-phosphate  (cytosol)
   Genes: PUV_RS04730 and PUV_RS05910
   KEGG R05636

4. ATP:4-amino-2-methyl-5-phosphomethylpyrimidine phosphotransferase (rxn03108_c0), EC 2.7.4.7
   ATP + H+ + 4-Amino-5-phosphomethyl-2-methylpyrimidine => ADP + 4-Amino-2-methyl-5-diphosphomethylpyrimidine  (cytosol)
   KEGG R04509

5. 2-methyl-4-amino-5-hydroxymethylpyrimidine-diphosphate:4-methyl-5-(2-phosphoethyl)-thiazole 2-methyl-4-aminopyridine-5-methenyltransferase (rxn02305_c0), EC 2.5.1.3
   4-Methyl-5--2-phosphoethyl-thiazole + 4-Amino-2-methyl-5-diphosphomethylpyrimidine => PPi + Thiamine phosphate  (cytosol)
   KEGG R03223

Genes: PUV_RS10615, PUV_RS04730, PUV_RS05910, PUV_RS11595